Carbon metabolism - Prunus mume (Japanese apricot)
KEGG pathway pmum01200
Organism: Prunus mume (Japanese apricot) (Eukaryotes > Plants > Eudicots > Rose family)
Derived from the reference map by orthology, which does not show that the pathway is active here.
Class: Pathway map

Carbon metabolism is the most basic aspect of life. This map presents an overall view of central carbon metabolism, where the number of carbons is shown for each compound denoted by a circle, excluding a cofactor (CoA, CoM, THF, or THMPT) that is replaced by an asterisk. The map contains carbon utilization pathways of glycolysis (map00010), pentose phosphate pathway (map00030), and citrate cycle (map00020), and six known carbon fixation pathways (map00710 and map00720) as well as some pathways of methane metabolism (map00680). The six carbon fixation pathways are: (1) reductive pentose phosphate cycle (Calvin cycle) in plants and cyanobacteria that perform oxygenic photosynthesis, (2) reductive citrate cycle in photosynthetic green sulfur bacteria and some chemolithoautotrophs, (3) 3-hydroxypropionate bi-cycle in photosynthetic green nonsulfur bacteria, two variants of 4-hydroxybutyrate pathways in Crenarchaeota called (4) hydroxypropionate-hydroxybutyrate cycle and (5) dicarboxylate-hydroxybutyrate cycle, and (6) reductive acetyl-CoA pathway in methanogenic bacteria.

Reductive pentose phosphate cycle (Calvin cycle) (module M00165, complete in this genome):
Step 1: CO2 + D-Ribulose 1,5-bisphosphate => 3-Phospho-D-glycerate. D-Ribulose 1,5-bisphosphate + CO2 + H2O <=> 2 3-Phospho-D-glycerate (R00024, EC 4.1.1.39). Catalysed by ribulose-bisphosphate carboxylase large chain: 103343922, rbcL (18668039); ribulose-bisphosphate carboxylase small chain: 103323550, 103341485, 103342654.
Step 2: 3-Phospho-D-glycerate <=> 3-Phospho-D-glyceroyl phosphate. ATP + 3-Phospho-D-glycerate <=> ADP + 3-Phospho-D-glyceroyl phosphate (R01512, EC 2.7.2.3). Catalysed by phosphoglycerate kinase: 103325725, 103325726, 103342166.
Step 3: 3-Phospho-D-glyceroyl phosphate <=> D-Glyceraldehyde 3-phosphate. D-Glyceraldehyde 3-phosphate + Orthophosphate + NAD+ <=> 3-Phospho-D-glyceroyl phosphate + NADH + H+ (R01061, EC 1.2.1.12). Catalysed by glyceraldehyde 3-phosphate dehydrogenase (phosphorylating): 103321966, 103325740, 103338023. Alternatively: D-Glyceraldehyde 3-phosphate + Orthophosphate + NADP+ <=> 3-Phospho-D-glyceroyl phosphate + NADPH + H+ (R01063, EC 1.2.1.13). Catalysed by glyceraldehyde-3-phosphate dehydrogenase (NADP+) (phosphorylating): 103330412, GAPB (103336651).
Step 4: D-Glyceraldehyde 3-phosphate <=> Glycerone phosphate (R01015, EC 5.3.1.1). Catalysed by triosephosphate isomerase (TIM): 103323408, 103324118, TPI (103332656), TIM (103334988).
Step 5: D-Glyceraldehyde 3-phosphate + Glycerone phosphate <=> D-Fructose 1,6-bisphosphate. D-Fructose 1,6-bisphosphate <=> Glycerone phosphate + D-Glyceraldehyde 3-phosphate (R01068, EC 4.1.2.13). Catalysed by fructose-bisphosphate aldolase, class I: 103319123, FBA2 (103335607), 103339727, 103339728, 103340180, PDE345 (103341545).
Step 6: D-Fructose 1,6-bisphosphate => D-Fructose 6-phosphate. D-Fructose 1,6-bisphosphate + H2O <=> D-Fructose 6-phosphate + Orthophosphate (R00762, EC 3.1.3.11). Catalysed by fructose-1,6-bisphosphatase I: 103319231, 103335874, FBP (103336324), HCEF1 (103338455).
Step 7: D-Fructose 6-phosphate + D-Glyceraldehyde 3-phosphate <=> D-Erythrose 4-phosphate + D-Xylulose 5-phosphate (R01067, EC 2.2.1.1). Catalysed by transketolase: 103331769.
Step 8: D-Erythrose 4-phosphate + Glycerone phosphate => Sedoheptulose 1,7-bisphosphate. Sedoheptulose 1,7-bisphosphate <=> Glycerone phosphate + D-Erythrose 4-phosphate (R01829, EC 4.1.2.13). Catalysed by fructose-bisphosphate aldolase, class I: 103319123, FBA2, 103339727, 103339728, 103340180, PDE345.
Step 9: From the product of step 7: D-Erythrose 4-phosphate + D-Fructose 6-phosphate <=> Sedoheptulose 7-phosphate + D-Glyceraldehyde 3-phosphate. Sedoheptulose 7-phosphate + D-Glyceraldehyde 3-phosphate <=> D-Erythrose 4-phosphate + D-Fructose 6-phosphate (R08575, EC 2.2.1.2). Catalysed by transaldolase: TRA2 (103322152), 103337230.
Step 10: From the product of step 8: Sedoheptulose 1,7-bisphosphate => Sedoheptulose 7-phosphate. Sedoheptulose 1,7-bisphosphate + H2O <=> Sedoheptulose 7-phosphate + Orthophosphate (R01845, EC 3.1.3.37). Catalysed by sedoheptulose-bisphosphatase: 103325708, SBPASE (103333033).
Step 11: Sedoheptulose 7-phosphate + D-Glyceraldehyde 3-phosphate <=> D-Ribose 5-phosphate + D-Xylulose 5-phosphate (R01641, EC 2.2.1.1). Catalysed by transketolase: 103331769.
Step 12: D-Ribose 5-phosphate <=> D-Ribulose 5-phosphate (R01056, EC 5.3.1.6). Catalysed by ribose 5-phosphate isomerase A: EMB3119 (103318623), 103325324, RPI2 (103341565).
Step 13: From the product of step 11: D-Xylulose 5-phosphate <=> D-Ribulose 5-phosphate. D-Ribulose 5-phosphate <=> D-Xylulose 5-phosphate (R01529, EC 5.1.3.1). Catalysed by ribulose-phosphate 3-epimerase: 103330356, RPE (103338481).
Step 14: D-Ribulose 5-phosphate => D-Ribulose 1,5-bisphosphate. ATP + D-Ribulose 5-phosphate <=> ADP + D-Ribulose 1,5-bisphosphate (R01523, EC 2.7.1.19). Catalysed by phosphoribulokinase: PRK (103336806).

Photorespiration (module M00532, complete in this genome):
Step 1: D-Ribulose 1,5-bisphosphate => 2-Phosphoglycolate + 3-Phospho-D-glycerate. D-Ribulose 1,5-bisphosphate + Oxygen <=> 3-Phospho-D-glycerate + 2-Phosphoglycolate (R03140, EC 4.1.1.39). Catalysed by ribulose-bisphosphate carboxylase large chain: 103343922, rbcL; ribulose-bisphosphate carboxylase small chain: 103323550, 103341485, 103342654.
Step 2: 2-Phosphoglycolate => Glycolate. 2-Phosphoglycolate + H2O <=> Glycolate + Orthophosphate (R01334, EC 3.1.3.18). Catalysed by phosphoglycolate phosphatase: 103318825, PGLP2 (103324376).
Step 3: Glycolate + Oxygen <=> Glyoxylate + Hydrogen peroxide (R00475, EC 1.1.3.15). Catalysed by (S)-2-hydroxy-acid oxidase: 103320165, GOX3 (103325139), 103325839, HAOX1 (103327597), 103327762.
Step 4: Hydrogen peroxide => Oxygen. 2 Hydrogen peroxide <=> Oxygen + 2 H2O (R00009, EC 1.11.1.6). Catalysed by catalase: 103336676, 103336677.
Step 5: From the product of step 3: Glyoxylate + L-Glutamate => 2-Oxoglutarate + Glycine. Glycine + 2-Oxoglutarate <=> Glyoxylate + L-Glutamate (R00372, EC 2.6.1.4, 2.6.1.44). Catalysed by alanine-glyoxylate transaminase / (R)-3-amino-2-methylpropionate-pyruvate transaminase: 103318900, 103333451, 103343315; alanine-glyoxylate transaminase / serine-glyoxylate transaminase / serine-pyruvate transaminase: AGT (103326783); glutamate--glyoxylate aminotransferase: AOAT2 (103321858).
Alternative to step 5: Glyoxylate => Glycine. L-Alanine + Glyoxylate <=> Pyruvate + Glycine (R00369, EC 2.6.1.44). Catalysed by alanine-glyoxylate transaminase / (R)-3-amino-2-methylpropionate-pyruvate transaminase: 103318900, 103333451, 103343315; alanine-glyoxylate transaminase / serine-glyoxylate transaminase / serine-pyruvate transaminase: AGT; glutamate--glyoxylate aminotransferase: AOAT2.
Step 6: Glycine => L-Serine. 5,10-Methylenetetrahydrofolate + Glycine + H2O <=> Tetrahydrofolate + L-Serine (R00945, EC 2.1.2.1). Catalysed by glycine hydroxymethyltransferase: 103319426, SHM4 (103322660), 103328802, 103332951, SHM7 (103332952), SHM1 (103335369), 103336461, 103343996, 103344066.
Step 7: L-Serine + Glyoxylate <=> Hydroxypyruvate + Glycine (R00588, EC 2.6.1.45). Catalysed by alanine-glyoxylate transaminase / serine-glyoxylate transaminase / serine-pyruvate transaminase: AGT.
Step 8: Hydroxypyruvate => D-Glycerate. D-Glycerate + NAD+ <=> Hydroxypyruvate + NADH + H+ (R01388, EC 1.1.1.29, 1.1.1.81). Catalysed by glycerate dehydrogenase: 103334833, 103341279; glyoxylate/hydroxypyruvate reductase: 103331932, 103331933, 103331943. Alternatively: D-Glycerate + NADP+ <=> Hydroxypyruvate + NADPH + H+ (R01392, EC 1.1.1.79, 1.1.1.81). Catalysed by glyoxylate/hydroxypyruvate reductase: 103331932, 103331933, 103331943; glyoxylate/succinic semialdehyde reductase: GLYR2 (103327691), GLYR1 (103338962).
Step 9: D-Glycerate => 3-Phospho-D-glycerate. ATP + D-Glycerate <=> ADP + 3-Phospho-D-glycerate (R01514, EC 2.7.1.31). Catalysed by D-glycerate 3-kinase: LOC103328001 (103328001).
Step 10: From the product of step 7: Glycine => Ammonia. Glycine + Tetrahydrofolate + NAD+ <=> 5,10-Methylenetetrahydrofolate + Ammonia + CO2 + NADH + H+ (R01221, EC 1.4.1.27). Catalysed by glycine cleavage system P protein (glycine dehydrogenase): 103320553; dihydrolipoyl dehydrogenase: 103323127, 103323235; glycine cleavage system T protein (aminomethyltransferase): LOC103324417 (103324417); glycine cleavage system H protein: 103325447, 103329007, 103336932.

Pentose phosphate pathway (Pentose phosphate cycle) (module M00004, complete in this genome):
Step 1: beta-D-Glucose 6-phosphate => D-Glucono-1,5-lactone 6-phosphate. beta-D-Glucose 6-phosphate + NADP+ <=> D-Glucono-1,5-lactone 6-phosphate + NADPH + H+ (R02736, EC 1.1.1.363, 1.1.1.49). Catalysed by glucose-6-phosphate 1-dehydrogenase: G6PD2 (103322104), 103329251, 103330389, G6PD4 (103344484). Alternatively: beta-D-Glucose 6-phosphate + NAD+ <=> D-Glucono-1,5-lactone 6-phosphate + NADH + H+ (R10907, EC 1.1.1.363). Catalysed by glucose-6-phosphate 1-dehydrogenase: G6PD2, 103329251, 103330389, G6PD4.
Step 2: D-Glucono-1,5-lactone 6-phosphate => 6-Phospho-D-gluconate. D-Glucono-1,5-lactone 6-phosphate + H2O <=> 6-Phospho-D-gluconate (R02035, EC 3.1.1.31). Catalysed by 6-phosphogluconolactonase: 103333589, PGL1 (103342041).
Step 3: 6-Phospho-D-gluconate => D-Ribulose 5-phosphate. 6-Phospho-D-gluconate + NADP+ <=> D-Ribulose 5-phosphate + CO2 + NADPH + H+ (R01528, EC 1.1.1.44). Catalysed by 6-phosphogluconate dehydrogenase: 103329616, 103337597. Alternatively: 6-Phospho-D-gluconate + NAD+ <=> D-Ribulose 5-phosphate + CO2 + NADH + H+ (R10221, EC 1.1.1.343). Catalysed by 6-phosphogluconate dehydrogenase: 103329616, 103337597.
Step 4: D-Ribulose 5-phosphate <=> D-Xylulose 5-phosphate. Reaction R01529 (103330356, RPE), as in step 13 of module M00165.
Step 5: From the product of step 3: D-Ribulose 5-phosphate <=> D-Ribose 5-phosphate. Reaction R01056 (EMB3119, 103325324, RPI2), as in step 12 of module M00165.
Step 6: D-Ribose 5-phosphate + D-Xylulose 5-phosphate <=> Sedoheptulose 7-phosphate + D-Glyceraldehyde 3-phosphate. Reaction R01641 (103331769), as in step 11 of module M00165.
Step 7: Sedoheptulose 7-phosphate + D-Glyceraldehyde 3-phosphate <=> D-Erythrose 4-phosphate + D-Fructose 6-phosphate. Reaction R08575 (TRA2, 103337230), as in step 9 of module M00165.
Step 8: D-Erythrose 4-phosphate + D-Xylulose 5-phosphate <=> D-Fructose 6-phosphate + D-Glyceraldehyde 3-phosphate. Reaction R01067 (103331769), as in step 7 of module M00165.
Step 9: D-Fructose 6-phosphate <=> alpha-D-Glucose 6-phosphate. alpha-D-Glucose 6-phosphate <=> D-Fructose 6-phosphate (R13199, EC 5.3.1.9). Catalysed by glucose-6-phosphate isomerase: PGI1 (103319613), 103320936.
Step 10: alpha-D-Glucose 6-phosphate <=> beta-D-Glucose 6-phosphate (R02739, EC 5.3.1.9). Catalysed by glucose-6-phosphate isomerase: PGI1, 103320936.

Glycolysis (Embden-Meyerhof pathway), glucose => pyruvate (module M00001, complete in this genome):
Step 1: alpha-D-Glucose => alpha-D-Glucose 6-phosphate. ATP + alpha-D-Glucose <=> ADP + alpha-D-Glucose 6-phosphate (R01786, EC 2.7.1.1). Catalysed by hexokinase: HXK3 (103321255), 103326731, 103327827, HKL3 (103335653), 103340810.
Step 2: alpha-D-Glucose 6-phosphate <=> D-Fructose 6-phosphate. Reaction R13199 (PGI1, 103320936), as in step 9 of module M00004.
Step 3: D-Fructose 6-phosphate => D-Fructose 1,6-bisphosphate. ATP + D-Fructose 6-phosphate <=> ADP + D-Fructose 1,6-bisphosphate (R00756, EC 2.7.1.11). Catalysed by 6-phosphofructokinase 1: PFK6 (103320261), PFK2 (103324404), PFK4 (103333391), PFK5 (103334239), 103340791.
Step 4: D-Fructose 1,6-bisphosphate <=> Glycerone phosphate + D-Glyceraldehyde 3-phosphate. Reaction R01068 (103319123, FBA2, 103339727, 103339728, 103340180, PDE345), as in step 5 of module M00165.
Step 5: Glycerone phosphate <=> D-Glyceraldehyde 3-phosphate. Reaction R01015 (103323408, 103324118, TPI, TIM), as in step 4 of module M00165.
Step 6: D-Glyceraldehyde 3-phosphate <=> 3-Phospho-D-glyceroyl phosphate. Reaction R01061 (103321966, 103325740, 103338023), as in step 3 of module M00165. Alternatively: Reaction R01063 (103330412, GAPB), as in step 3 of module M00165.
Step 7: 3-Phospho-D-glyceroyl phosphate <=> 3-Phospho-D-glycerate. Reaction R01512 (103325725, 103325726, 103342166), as in step 2 of module M00165.
Step 8: 3-Phospho-D-glycerate <=> 2-Phospho-D-glycerate. 2-Phospho-D-glycerate <=> 3-Phospho-D-glycerate (R01518, EC 5.4.2.11, 5.4.2.12). Catalysed by 2,3-bisphosphoglycerate-dependent phosphoglycerate mutase: 103330187, 103332992, 103333585, 103344109; 2,3-bisphosphoglycerate-independent phosphoglycerate mutase: 103342439; 2,3-bisphosphoglycerate-dependent phosphoglycerate mutase: 103339943, 103339944.
Step 9: 2-Phospho-D-glycerate <=> Phosphoenolpyruvate. 2-Phospho-D-glycerate <=> Phosphoenolpyruvate + H2O (R00658, EC 4.2.1.11). Catalysed by enolase 1/2/3: ENOC (103320295), 103333317, 103339742, ENO1 (103342240).
Step 10: Phosphoenolpyruvate => Pyruvate. ATP + Pyruvate <=> ADP + Phosphoenolpyruvate (R00200, EC 2.7.1.40). Catalysed by pyruvate kinase: LOC103320916 (103320916), PKP-ALPHA (103323960), LOC103325792 (103325792), LOC103327196 (103327196), LOC103331201 (103331201), PKP-BETA1 (103333690), LOC103335036 (103335036), PKP3 (103336987), LOC103339759 (103339759).

C4-dicarboxylic acid cycle, NAD - malic enzyme type (module M00171, complete in this genome):
Step 1: Phosphoenolpyruvate => Oxaloacetate. Orthophosphate + Oxaloacetate <=> H2O + Phosphoenolpyruvate + CO2 (R00345, EC 4.1.1.31). Catalysed by phosphoenolpyruvate carboxylase: 103326102, 103328478, PPC4 (103341411).
Step 2: Oxaloacetate <=> L-Aspartate. L-Aspartate + 2-Oxoglutarate <=> Oxaloacetate + L-Glutamate (R00355, EC 2.6.1.1). Catalysed by aspartate aminotransferase, cytoplasmic: ASP3 (103320184), 103320186; aspartate aminotransferase, mitochondrial: ASP1 (103328323).
Step 3: L-Aspartate <=> Oxaloacetate. Reaction R00355 (ASP3, 103320186, ASP1), as in step 2 of module M00171.
Step 4: Oxaloacetate <=> (S)-Malate. (S)-Malate + NAD+ <=> Oxaloacetate + NADH + H+ (R00342, EC 1.1.1.37). Catalysed by malate dehydrogenase: C-NAD-MDH1 (103324094), 103325583; malate dehydrogenase: 103324868, MMDH1 (103326072), 103334965, PMDH1 (103335687), MDH (103338505).
Step 5: (S)-Malate <=> Pyruvate. (S)-Malate + NAD+ <=> Pyruvate + CO2 + NADH + H+ (R00214, EC 1.1.1.39). Catalysed by malate dehydrogenase (decarboxylating): NAD-ME1 (103331446), NAD-ME2 (103331878).
Step 6: Pyruvate <=> L-Alanine. L-Alanine + 2-Oxoglutarate <=> Pyruvate + L-Glutamate (R00258, EC 2.6.1.2). Catalysed by alanine transaminase: ALAAT2 (103327553); glutamate--glyoxylate aminotransferase: AOAT2.
Step 7: L-Alanine <=> Pyruvate. Reaction R00258 (ALAAT2, AOAT2), as in step 6 of module M00171.
Step 8: Pyruvate => Phosphoenolpyruvate. ATP + Pyruvate + Orthophosphate <=> AMP + Phosphoenolpyruvate + Diphosphate (R00206, EC 2.7.9.1). Catalysed by pyruvate, orthophosphate dikinase: PPDK (103322886).

Citrate cycle, first carbon oxidation, oxaloacetate => 2-oxoglutarate (module M00010, complete in this genome):
Step 1: Oxaloacetate + Acetyl-CoA <=> Citrate. Citrate + CoA <=> Acetyl-CoA + H2O + Oxaloacetate (R00351, EC 2.3.3.1). Catalysed by citrate synthase: 103328745, ATCS (103330589).
Step 2: Citrate => Isocitrate. Citrate <=> cis-Aconitate + H2O (R01325, EC 4.2.1.3). Catalysed by aconitate hydratase: 103329384, 103340381. Then: Isocitrate <=> cis-Aconitate + H2O (R01900, EC 4.2.1.3). Catalysed by aconitate hydratase: 103329384, 103340381. Alternatively: Citrate <=> Isocitrate (R01324, EC 4.2.1.3). Catalysed by aconitate hydratase: 103329384, 103340381.
Step 3: Isocitrate => 2-Oxoglutarate. Isocitrate + NADP+ <=> Oxalosuccinate + NADPH + H+ (R01899, EC 1.1.1.42). Catalysed by isocitrate dehydrogenase: 103325562, CICDH (103327377), 103329829. Then: Oxalosuccinate <=> 2-Oxoglutarate + CO2 (R00268, EC 1.1.1.42). Catalysed by isocitrate dehydrogenase: 103325562, CICDH, 103329829. Alternatively: Isocitrate + NADP+ <=> 2-Oxoglutarate + CO2 + NADPH + H+ (R00267, EC 1.1.1.42). Catalysed by isocitrate dehydrogenase: 103325562, CICDH, 103329829. Alternatively: Isocitrate + NAD+ <=> 2-Oxoglutarate + CO2 + NADH + H+ (R00709, EC 1.1.1.41). Catalysed by isocitrate dehydrogenase (NAD+): 103334789, 103340345, IDH-V (103342144).

Glyoxylate cycle (module M00012, complete in this genome):
Step 1: Acetyl-CoA + Oxaloacetate <=> Citrate. Reaction R00351 (103328745, ATCS), as in step 1 of module M00010.
Step 2: Citrate => cis-Aconitate. Reaction R01325 (103329384, 103340381), as in step 2 of module M00010.
Step 3: cis-Aconitate => Isocitrate. Reaction R01900 (103329384, 103340381), as in step 2 of module M00010.
Step 4: Isocitrate => Glyoxylate. Isocitrate <=> Succinate + Glyoxylate (R00479, EC 4.1.3.1). Catalysed by isocitrate/methylisocitrate lyase: ICL (103329397).
Step 5: Acetyl-CoA + Glyoxylate <=> (S)-Malate. (S)-Malate + CoA <=> Acetyl-CoA + H2O + Glyoxylate (R00472, EC 2.3.3.9). Catalysed by malate synthase: MLS (103338030).
Step 6: (S)-Malate <=> Oxaloacetate. Reaction R00342 (C-NAD-MDH1, 103325583, 103324868, MMDH1, 103334965, PMDH1, MDH), as in step 4 of module M00171.

C4-dicarboxylic acid cycle, NADP - malic enzyme type (module M00172, complete in this genome):
Step 1: Phosphoenolpyruvate => Oxaloacetate. Reaction R00345 (103326102, 103328478, PPC4), as in step 1 of module M00171.
Step 2: Oxaloacetate <=> (S)-Malate. (S)-Malate + NADP+ <=> Oxaloacetate + NADPH + H+ (R00343, EC 1.1.1.82). Catalysed by malate dehydrogenase (NADP+): 103331480.
Step 3: (S)-Malate <=> Pyruvate + CO2. (S)-Malate + NADP+ <=> Pyruvate + CO2 + NADPH + H+ (R00216, EC 1.1.1.40). Catalysed by malate dehydrogenase (oxaloacetate-decarboxylating)(NADP+): 103320247, NADP-ME4 (103327837), NADP-ME1 (103340826).
Step 4: Pyruvate => Phosphoenolpyruvate. Reaction R00206 (PPDK), as in step 8 of module M00171.

Glycine cleavage system (module M00621, complete in this genome):
Step 1: Glycine + Lipoylprotein <=> [Protein]-S8-aminomethyldihydrolipoyllysine + CO2 (R03425, EC 1.4.4.2). Catalysed by glycine cleavage system P protein (glycine dehydrogenase): 103320553.
Step 2: [Protein]-S8-aminomethyldihydrolipoyllysine + Tetrahydrofolate <=> Dihydrolipoylprotein + 5,10-Methylenetetrahydrofolate + Ammonia (R04125, EC 2.1.2.10). Catalysed by glycine cleavage system T protein (aminomethyltransferase): LOC103324417.
Step 3: Dihydrolipoylprotein => Lipoylprotein. Dihydrolipoylprotein + NAD+ <=> Lipoylprotein + NADH + H+ (R03815, EC 1.8.1.4). Catalysed by dihydrolipoyl dehydrogenase: 103323127, 103323235.
Step 4: From the substrate of step 2: Glycine + Tetrahydrofolate => Ammonia + 5,10-Methylenetetrahydrofolate. Reaction R01221 (103320553, 103323127, 103323235, LOC103324417, 103325447, 103329007, 103336932), as in step 10 of module M00532.

Serine biosynthesis, glycerate-3P => serine (module M00020, complete in this genome):
Step 1: 3-Phospho-D-glycerate => 3-Phosphonooxypyruvate. 3-Phospho-D-glycerate + NAD+ <=> 3-Phosphonooxypyruvate + NADH + H+ (R01513, EC 1.1.1.95). Catalysed by D-3-phosphoglycerate dehydrogenase / 2-oxoglutarate reductase: 103328735, EDA9 (103335142).
Step 2: 3-Phosphonooxypyruvate => O-Phospho-L-serine. O-Phospho-L-serine + 2-Oxoglutarate <=> 3-Phosphonooxypyruvate + L-Glutamate (R04173, EC 2.6.1.52). Catalysed by phosphoserine aminotransferase: PSAT (103340343).
Step 3: O-Phospho-L-serine => L-Serine. O-Phospho-L-serine + H2O <=> L-Serine + Orthophosphate (R00582, EC 3.1.3.3). Catalysed by phosphoserine phosphatase: PSP (103338580).

Cysteine biosynthesis, serine => cysteine (module M00021, complete in this genome):
Step 1: L-Serine => O-Acetyl-L-serine. L-Serine + Acetyl-CoA <=> O-Acetyl-L-serine + CoA (R00586, EC 2.3.1.30). Catalysed by serine O-acetyltransferase: 103340344, SERAT1;1 (103340853), 103342736, 103342759.
Step 2: O-Acetyl-L-serine + Hydrogen sulfide => L-Cysteine. O-Acetyl-L-serine + Hydrogen sulfide <=> L-Cysteine + Acetate (R00897, EC 2.5.1.47). Catalysed by cysteine synthase: 103318562, 103318563, 103323392, 103324054, 103342720; L-3-cyanoalanine synthase/ cysteine synthase: CYSC1 (103342779).

Citrate cycle (TCA cycle, Krebs cycle) (module M00009, partly present):
Step 1: Acetyl-CoA + Oxaloacetate <=> Citrate. Reaction R00351 (103328745, ATCS), as in step 1 of module M00010.
Step 2: Citrate => Isocitrate. Reaction R01325 (103329384, 103340381), as in step 2 of module M00010. Then: Reaction R01900 (103329384, 103340381), as in step 2 of module M00010. Alternatively: Reaction R01324 (103329384, 103340381), as in step 2 of module M00010.
Step 3: Isocitrate => 2-Oxoglutarate. Reaction R01899 (103325562, CICDH, 103329829), as in step 3 of module M00010. Then: Reaction R00268 (103325562, CICDH, 103329829), as in step 3 of module M00010. Alternatively: Reaction R00267 (103325562, CICDH, 103329829), as in step 3 of module M00010. Alternatively: Reaction R00709 (103334789, 103340345, IDH-V), as in step 3 of module M00010.
Step 4: 2-Oxoglutarate + Enzyme N6-(lipoyl)lysine => [Dihydrolipoyllysine-residue succinyltransferase] S-succinyldihydrolipoyllysine. 2-Oxoglutarate + Thiamin diphosphate <=> 3-Carboxy-1-hydroxypropyl-ThPP + CO2 (R00621, EC 1.2.4.2). Catalysed by 2-oxoglutarate dehydrogenase E1 component: 103332610, 103332695. Then: 3-Carboxy-1-hydroxypropyl-ThPP + Enzyme N6-(lipoyl)lysine <=> [Dihydrolipoyllysine-residue succinyltransferase] S-succinyldihydrolipoyllysine + Thiamin diphosphate (R03316, EC 1.2.4.2). Catalysed by 2-oxoglutarate dehydrogenase E1 component: 103332610, 103332695. Alternatively: 2-Oxoglutarate + Enzyme N6-(lipoyl)lysine <=> [Dihydrolipoyllysine-residue succinyltransferase] S-succinyldihydrolipoyllysine + CO2 (R01700, EC 1.2.4.2). Catalysed by 2-oxoglutarate dehydrogenase E1 component: 103332610, 103332695.
Step 5: [Dihydrolipoyllysine-residue succinyltransferase] S-succinyldihydrolipoyllysine => Succinyl-CoA + Enzyme N6-(dihydrolipoyl)lysine. Succinyl-CoA + Enzyme N6-(dihydrolipoyl)lysine <=> CoA + [Dihydrolipoyllysine-residue succinyltransferase] S-succinyldihydrolipoyllysine (R02570, EC 2.3.1.61). Catalysed by 2-oxoglutarate dehydrogenase E2 component (dihydrolipoamide succinyltransferase): 103326427, 103329297.
Step 6: Enzyme N6-(dihydrolipoyl)lysine => Enzyme N6-(lipoyl)lysine. Enzyme N6-(dihydrolipoyl)lysine + NAD+ <=> Enzyme N6-(lipoyl)lysine + NADH + H+ (R07618, EC 1.8.1.4). Catalysed by dihydrolipoyl dehydrogenase: 103323127, 103323235.
Step 7: Succinyl-CoA <=> Succinate. GTP + Succinate + CoA <=> GDP + Orthophosphate + Succinyl-CoA (R00432, EC 6.2.1.4). Catalysed by succinyl-CoA synthetase alpha subunit: 103338860; succinyl-CoA synthetase beta subunit: 103334437. Alternatively: ITP + Succinate + CoA <=> IDP + Orthophosphate + Succinyl-CoA (R00727, EC 6.2.1.4). Catalysed by succinyl-CoA synthetase alpha subunit: 103338860; succinyl-CoA synthetase beta subunit: 103334437.
Step 8: Succinate <=> Fumarate. Quinone + Succinate <=> Hydroquinone + Fumarate (R02164, EC 1.3.5.1). Catalysed by succinate dehydrogenase (ubiquinone) flavoprotein subunit: SDH1-1 (103340079); succinate dehydrogenase (ubiquinone) iron-sulfur subunit: SDH2-2 (103329740), 103332741, 103332757.
Step 9: Fumarate <=> (S)-Malate. (S)-Malate <=> Fumarate + H2O (R01082, EC 4.2.1.2). Catalysed by fumarate hydratase, class II: FUM1 (103333998).
Step 10: (S)-Malate <=> Oxaloacetate. Reaction R00342 (C-NAD-MDH1, 103325583, 103324868, MMDH1, 103334965, PMDH1, MDH), as in step 4 of module M00171.

Malonate semialdehyde pathway, propanoyl-CoA => acetyl-CoA (module M00013, partly present):
Step 1: Propanoyl-CoA => Propenoyl-CoA. Propanoyl-CoA + Oxygen <=> Propenoyl-CoA + Hydrogen peroxide (R12356, EC 1.3.3.6). Catalysed by acyl-CoA oxidase: ACX2 (103333571), ACX1 (103337065), 103339462, 103341754, 103342967, 103344116.
Step 2: Propenoyl-CoA => 3-Hydroxypropionyl-CoA. Reaction R03045. No gene is listed for this step.
Step 3: 3-Hydroxypropionyl-CoA => 3-Hydroxypropanoate. 3-Hydroxypropanoate + CoA <=> 3-Hydroxypropionyl-CoA + H2O (R03158, EC 3.1.2.4). Catalysed by 3-hydroxyisobutyryl-CoA hydrolase: 103320735, 103322388, 103328923, 103331389, 103331684, 103332314, 103332472, 103340904.
Step 4: 3-Hydroxypropanoate => 3-Oxopropanoate. 3-Hydroxypropanoate + NAD+ <=> 3-Oxopropanoate + NADH + H+ (R01608, EC 1.1.1.59). Catalysed by 3-hydroxyisobutyrate/3-hydroxypropionate dehydrogenase: 103325239.
Step 5: 3-Oxopropanoate => Acetyl-CoA. 3-Oxopropanoate + CoA + NAD+ <=> Acetyl-CoA + CO2 + NADH + H+ (R00705, EC 1.2.1.18, 1.2.1.27). Catalysed by malonate-semialdehyde dehydrogenase (acetylating) / methylmalonate-semialdehyde dehydrogenase: 103335150, 103335833, 103335834. Alternatively: 3-Oxopropanoate + CoA + NADP+ <=> Acetyl-CoA + CO2 + NADPH + H+ (R00706, EC 1.2.1.18). Catalysed by malonate-semialdehyde dehydrogenase (acetylating) / methylmalonate-semialdehyde dehydrogenase: 103335150, 103335833, 103335834.

Further reactions:
Acetyl-CoA => Malonyl-CoA. ATP + Acetyl-CoA + HCO3- <=> ADP + Orthophosphate + Malonyl-CoA (R00742, EC 6.4.1.2). Catalysed by acetyl-CoA carboxylase, biotin carboxylase subunit: CAC2 (103323717), 103326769; acetyl-CoA carboxylase carboxyl transferase subunit alpha: 103331889, CAC3 (103338279); acetyl-CoA carboxylase carboxyl transferase subunit beta: accD (18668040); acetyl-CoA carboxylase biotin carboxyl carrier protein: 103330094, 103338963.
Succinate semialdehyde <=> 4-Hydroxybutanoic acid. 4-Hydroxybutanoic acid + NADP+ <=> Succinate semialdehyde + H+ + NADPH (R09281, EC 1.1.1.-). Catalysed by glyoxylate/succinic semialdehyde reductase: GLYR2, GLYR1.
Acetoacetyl-CoA <=> Acetyl-CoA. 2 Acetyl-CoA <=> CoA + Acetoacetyl-CoA (R00238, EC 2.3.1.9). Catalysed by acetyl-CoA C-acetyltransferase: AACT1 (103324371), 103329265.
Acetate => Acetyl-CoA. ATP + Acetate + CoA <=> AMP + Diphosphate + Acetyl-CoA (R00235, EC 6.2.1.1). Catalysed by acetyl-CoA synthetase: ACS (103330440); acetate/butyrate---CoA ligase: AAE7 (103323121).
Formate + Tetrahydrofolate => 10-Formyltetrahydrofolate. Tetrahydrofolate + Formate + ATP <=> ADP + Orthophosphate + 10-Formyltetrahydrofolate (R00943, EC 6.3.4.3). Catalysed by formate--tetrahydrofolate ligase: THFS (103327220).
10-Formyltetrahydrofolate => 5,10-Methenyltetrahydrofolate. 5,10-Methenyltetrahydrofolate + H2O <=> 10-Formyltetrahydrofolate + H+ (R01655, EC 3.5.4.9). Catalysed by methylenetetrahydrofolate dehydrogenase (NADP+) / methenyltetrahydrofolate cyclohydrolase: 103322967, EMB3127 (103331884), 103333894, 103333901, 103342355.
5,10-Methenyltetrahydrofolate => 5,10-Methylenetetrahydrofolate. 5,10-Methylenetetrahydrofolate + NADP+ <=> 5,10-Methenyltetrahydrofolate + NADPH (R01220, EC 1.5.1.5). Catalysed by methylenetetrahydrofolate dehydrogenase (NADP+) / methenyltetrahydrofolate cyclohydrolase: 103322967, EMB3127, 103333894, 103333901, 103342355.
5,10-Methylenetetrahydrofolate => 5-Methyltetrahydrofolate. 5-Methyltetrahydrofolate + NAD+ <=> 5,10-Methylenetetrahydrofolate + NADH + H+ (R07168, EC 1.5.1.54). Catalysed by methylenetetrahydrofolate reductase (NADH): 103341358.
Oxaloacetate => Phosphoenolpyruvate. ATP + Oxaloacetate <=> ADP + Phosphoenolpyruvate + CO2 (R00341, EC 4.1.1.49). Catalysed by phosphoenolpyruvate carboxykinase (ATP): 103319416, 103335532, 103335542.
D-Ribose 5-phosphate <=> 5-Phospho-alpha-D-ribose 1-diphosphate. ATP + D-Ribose 5-phosphate <=> AMP + 5-Phospho-alpha-D-ribose 1-diphosphate (R01049, EC 2.7.6.1). Catalysed by ribose-phosphate pyrophosphokinase: 103331401, 103336994.
2-Oxoglutarate <=> L-Glutamate. L-Glutamate + NADP+ + H2O <=> 2-Oxoglutarate + Ammonia + NADPH + H+ (R00248, EC 1.4.1.3). Catalysed by glutamate dehydrogenase (NAD(P)+): 103333008, 103337124, 103338976.
Pyruvate => Acetyl-CoA. Pyruvate + CoA + NAD+ <=> Acetyl-CoA + CO2 + NADH + H+ (R00209, EC 1.2.1.104). Catalysed by pyruvate dehydrogenase E1 component subunit alpha: 103321455, 103332130, 103343219; pyruvate dehydrogenase E1 component subunit beta: MAB1 (103322229), 103325136; dihydrolipoyl dehydrogenase: 103323127, 103323235; pyruvate dehydrogenase E2 component (dihydrolipoyllysine-residue acetyltransferase): 103327668, LTA3 (103332293), EMB3003 (103336058), LTA2 (103341467).
Butanoyl-CoA => Crotonoyl-CoA. Butanoyl-CoA + FAD <=> FADH2 + Crotonoyl-CoA (R01175, EC 1.3.3.6). Catalysed by acyl-CoA oxidase: ACX2, ACX1, 103339462, 103341754, 103342967, 103344116.
(S)-3-Hydroxybutanoyl-CoA <=> Acetoacetyl-CoA. (S)-3-Hydroxybutanoyl-CoA + NADP+ <=> Acetoacetyl-CoA + NADPH + H+ (R01976, EC 1.1.1.157). Catalysed by 3-hydroxybutyryl-CoA dehydrogenase: 103326052.
D-Glyceraldehyde 3-phosphate => 3-Phospho-D-glycerate. D-Glyceraldehyde 3-phosphate + NADP+ + H2O <=> 3-Phospho-D-glycerate + NADPH + H+ (R01058, EC 1.2.1.9). Catalysed by glyceraldehyde-3-phosphate dehydrogenase (NADP+): ALDH11A3 (103341250).
2-Oxoglutarate => Succinyl-CoA. 2-Oxoglutarate + CoA + NAD+ <=> Succinyl-CoA + CO2 + NADH + H+ (R08549, EC 1.2.1.105). Catalysed by 2-oxoglutarate dehydrogenase E1 component: 103332610, 103332695; dihydrolipoyl dehydrogenase: 103323127, 103323235; 2-oxoglutarate dehydrogenase E2 component (dihydrolipoamide succinyltransferase): 103326427, 103329297.
alpha-D-Glucose 6-phosphate <=> beta-D-Fructose 6-phosphate (R02740, EC 5.3.1.9). Catalysed by glucose-6-phosphate isomerase: PGI1, 103320936.
L-Serine => Ammonia + Pyruvate. L-Serine <=> Pyruvate + Ammonia (R00220, EC 4.3.1.19). Catalysed by threonine dehydratase: LOC103327534 (103327534), OMR1 (103339770).
Formate => CO2. Formate + NAD+ <=> H+ + CO2 + NADH (R00519, EC 1.17.1.9). Catalysed by formate dehydrogenase: FDH (103329873).
D-Gluconic acid => 6-Phospho-D-gluconate. ATP + D-Gluconic acid <=> ADP + 6-Phospho-D-gluconate (R01737, EC 2.7.1.12). Catalysed by gluconokinase: LOC103333521 (103333521).
Formaldehyde => Formate. S-Formylglutathione + H2O <=> Formate + Glutathione (R00527, EC 3.1.2.12). Catalysed by S-formylglutathione hydrolase: SFGH (103342428).
Formaldehyde => Formate. S-(Hydroxymethyl)glutathione + NAD+ <=> S-Formylglutathione + NADH + H+ (R06983, EC 1.1.1.284). Catalysed by S-(hydroxymethyl)glutathione dehydrogenase / alcohol dehydrogenase: 103321166, 103333739, HOT5 (103334387).
Formamide => Formate + Ammonia. Formamide + H2O <=> Formate + Ammonia (R00524, EC 3.5.1.49). Catalysed by formamidase: 103336793.

Modules complete in this genome:
Serine biosynthesis, glycerate-3P => serine (M00020)
Cysteine biosynthesis, serine => cysteine (M00021)
Citrate cycle, first carbon oxidation, oxaloacetate => 2-oxoglutarate (M00010)
Glyoxylate cycle (M00012)
Glycolysis, core module involving three-carbon compounds (M00002)
Pentose phosphate pathway (Pentose phosphate cycle) (M00004)
PRPP biosynthesis, ribose-5P => PRPP (M00005)
Pentose phosphate pathway, oxidative phase, glucose-6P => ribulose-5P (M00006)
Glycolysis (Embden-Meyerhof pathway), glucose => pyruvate (M00001)
Pentose phosphate pathway, non-oxidative phase, fructose-6P => ribose-5P (M00007)
C4-dicarboxylic acid cycle, phosphoenolpyruvate carboxykinase type (M00170)
C4-dicarboxylic acid cycle, NAD - malic enzyme type (M00171)
C4-dicarboxylic acid cycle, NADP - malic enzyme type (M00172)
Glycine cleavage system (M00621)
Photorespiration (M00532)
CAM (Crassulacean acid metabolism), dark (M00168)
Pyruvate oxidation, pyruvate => acetyl-CoA (M00307)
Reductive pentose phosphate cycle (Calvin cycle) (M00165)
CAM (Crassulacean acid metabolism), light (M00169)
